Glyoxylate and dicarboxylate metabolism in Streptococcus pyogenes serotype M5 (strain Manfredo)
Subsystem of Path2Models BMID000000141236, a genome-scale metabolic model of Streptococcus pyogenes serotype M5 (strain Manfredo). It holds 7 reactions and 10 genes.
The model assigns no subsystems; reactions are grouped by the KEGG pathway of their KEGG reaction, so a group may be only a fragment of its pathway. Arrows are two-way because the pipeline did not curate directions.

1. Acetyl-CoA:acetyl-CoA C-acetyltransferase (MNXR341_i), EC 2.3.1.16, 2.3.1.9
   CoA + acetoacetyl-CoA(4-) <=> 2 acetyl-CoA(4-)  (intracellular)
   Genes: SpyM50114 or SpyM50447 or SpyM51432

2. acetyl-CoA:oxaloacetate C-acetyltransferase (thioester-hydrolysing) (MNXR1298_i), EC 2.3.3.1, 2.3.3.3, 4.1.3.7
   H2O + acetyl-CoA(4-) + oxaloacetate <=> H(+) + CoA + citrate  (intracellular)
   Genes: SpyM50890 or SpyM50891 or SpyM50892

3. L-Glutamate:ammonia ligase (ADP-forming) (MNXR32767_i), EC 6.3.1.2
   H(+) + L-glutamine zwitterion + ADP + phosphate <=> NH4(+) + ATP + L-glutamate  (intracellular)
   Genes: SpyM50255

4. ATP:(R)-glycerate 3-phosphotransferase (MNXR2756_i), EC 2.7.1.31
   H(+) + 3-phospho-D-glycerate + ADP <=> D-glycerate + ATP  (intracellular)
   Genes: SpyM51596

5. 4-hydroxy-2-oxoglutarate glyoxylate-lyase (pyruvate-forming) (MNXR1487_i), EC 4.1.1.3, 4.1.2.14, 4.1.3.16
   pyruvate + glyoxylate <=> 4-hydroxy-2-oxoglutarate(2-)  (intracellular)
   Genes: SpyM51336

6. 5,10-Methylenetetrahydrofolate:glycine hydroxymethyltransferase (MNXR2619_i), EC 2.1.2.1
   (6R)-5,10-methylenetetrahydrofolate + H2O + glycine <=> L-serine + (6S)-5,6,7,8-tetrahydrofolate  (intracellular)
   Genes: SpyM50923

7. L-Serine:glyoxylate aminotransferase (MNXR5465_i), EC 2.6.1.45
   L-serine + glyoxylate <=> glycine + 3-hydroxypyruvate  (intracellular)
   Genes: SpyM50923